agita_genomic (mishakula-group/Dechloromonas_agitata_GSM): Biosynthesis of steroids
Organism: an organism or community that the file does not name
4 reactions and 3 genes.
The model file names no subsystems; reactions are grouped by the subsystem or pathway that their identifiers have in BiGG, VMH, KEGG or MetaCyc, so a group may be only a fragment of its pathway.

reaction | equation | compartment | EC | gene rule | PMID
IDIh: Isopentenyl-diphosphate delta3-delta2-isomerase | Isopentenyldiphosphate-c0 ⇌ DMAPP-c0 | cytosol | 5.3.3.2 | - | -
FPPSh: Geranyl-diphosphate:isopentenyl-diphosphate geranyltrans-transferase | Geranyldiphosphate-c0 + Isopentenyldiphosphate-c0 → Farnesyldiphosphate-c0 + H+-c0 + PPi-c0 | cytosol | 2.5.1.10 | NZ_KI912532_1_3431495_3432334 | -
CMS: CTP: 2-C-Methyl-D-erythritol 4-phosphate cytidylyltransferase | 2-C-methyl-D-erythritol4-phosphate-c0 + CTP-c0 ⇌ 4--cytidine5-diphospho-2-C-methyl-D-erythritol-c0 + PPi-c0 | cytosol | 2.7.7.60 | NZ_KI912532_1_2528406_2529071 | -
MCS: 2-Phospho-4-(cytidine 5'-diphospho)-2-C-methyl-D-erythritol CMP-lyase (cyclizing) | 2-phospho-4--cytidine5-diphospho-2-C-methyl-D-erythritol-c0 → 2-C-methyl-D-erythritol2-4-cyclodiphosphate-c0 + CMP-c0 | cytosol | 4.6.1.12 | NZ_KI912532_1_2529083_2529550 | -

Genes: NZ_KI912532_1_3431495_3432334, NZ_KI912532_1_2528406_2529071, NZ_KI912532_1_2529083_2529550